Pathway: Ribosome - Mycoplasmoides genitalium M6282
KEGG pathway mgq03010
Organism: Mycoplasmoides genitalium M6282 (Prokaryotes > Bacteria > Mycoplasmatota > Mycoplasmoides)
Projected from a reference pathway through KEGG orthologs, so not all of it need apply to this organism.
Class: Genetic Information Processing > Translation

[Genes]
rplA (CM3_00520): large subunit ribosomal protein L1 [K02863]
rplJ (CM3_02285): large subunit ribosomal protein L10 [K02864]
rplK (CM3_00505): large subunit ribosomal protein L11 [K02867]
rplM (CM3_02605): large subunit ribosomal protein L13 [K02871]
rplN (CM3_01005): large subunit ribosomal protein L14 [K02874]
rplO (CM3_01045): large subunit ribosomal protein L15 [K02876]
rplP (CM3_00990): large subunit ribosomal protein L16 [K02878]
rplQ (CM3_01095): large subunit ribosomal protein L17 [K02879]
rplR (CM3_01035): large subunit ribosomal protein L18 [K02881]
rplS (CM3_02730): large subunit ribosomal protein L19 [K02884]
rplT (CM3_01245): large subunit ribosomal protein L20 [K02887]
rplU (CM3_01470): large subunit ribosomal protein L21 [K02888]
rplV (CM3_00980): large subunit ribosomal protein L22 [K02890]
CM3_00965: large subunit ribosomal protein L23 [K02892]
CM3_01010: large subunit ribosomal protein L24 [K02895]
rpmA (CM3_01480): large subunit ribosomal protein L27 [K02899]
rpmB (CM3_02645): large subunit ribosomal protein L28 [K02902]
CM3_00995: large subunit ribosomal protein L29 [K02904]
rplC (CM3_00955): large subunit ribosomal protein L3 [K02906]
rpmE (CM3_01605): large subunit ribosomal protein L31 [K02909]
rpmF (CM3_02295): large subunit ribosomal protein L32 [K02911]
rpmG (CM3_00315): large subunit ribosomal protein L33 [K02913]
rpmG (CM3_02050): large subunit ribosomal protein L33 [K02913]
rpmH (CM3_02865): large subunit ribosomal protein L34 [K02914]
rpmI (CM3_01240): large subunit ribosomal protein L35 [K02916]
rpmJ (CM3_01075): large subunit ribosomal protein L36 [K02919]
rplD (CM3_00960): large subunit ribosomal protein L4 [K02926]
rplE (CM3_01015): large subunit ribosomal protein L5 [K02931]
rplF (CM3_01030): large subunit ribosomal protein L6 [K02933]
rplL (CM3_02290): large subunit ribosomal protein L7/L12 [K02935]
rplI (CM3_00590): large subunit ribosomal protein L9 [K02939]
rpsJ (CM3_00950): small subunit ribosomal protein S10 [K02946]
CM3_01085: small subunit ribosomal protein S11 [K02948]
rpsM (CM3_01080): small subunit ribosomal protein S13 [K02952]
rpsN (CM3_01020): small subunit ribosomal protein S14 [K02954]
rpsO (CM3_02630): small subunit ribosomal protein S15 [K02956]
rpsP (CM3_02740): small subunit ribosomal protein S16 [K02959]
CM3_01000: small subunit ribosomal protein S17 [K02961]
rpsR (CM3_00585): small subunit ribosomal protein S18 [K02963]
rpsS (CM3_00975): small subunit ribosomal protein S19 [K02965]
rpsB (CM3_00435): small subunit ribosomal protein S2 [K02967]
rpsU (CM3_01330): small subunit ribosomal protein S21 [K02970]
rpsC (CM3_00985): small subunit ribosomal protein S3 [K02982]
rpsD (CM3_01965): small subunit ribosomal protein S4 [K02986]
rpsE (CM3_01040): small subunit ribosomal protein S5 [K02988]
rpsF (CM3_00575): small subunit ribosomal protein S6 [K02990]
CM3_00560: small subunit ribosomal protein S7 [K02992]
rpsH (CM3_01025): small subunit ribosomal protein S8 [K02994]
rpsI (CM3_02600): small subunit ribosomal protein S9 [K02996]
